Blautia obeum ATCC 29174 (cgj-tang/MAMBO_MCMC_run): Transport, extracellular
Organism: Blautia obeum ATCC 29174
67 reactions and 61 genes.
The model file names no subsystems; reactions are grouped by the subsystem or pathway that their identifiers have in BiGG, VMH, KEGG or MetaCyc, so a group may be only a fragment of its pathway.

reaction | equation | compartment | EC | gene rule | PMID
1,2 diacylglycerol transport (extracellular to cytoplasm, n-C18:0) | 1,2-Diacyl-sn-glycerol (dioctadecanoyl, n-C18:0) [extracellular] => 1,2-Diacyl-sn-glycerol (dioctadecanoyl, n-C18:0) [cytosol] | several | - | - | -
acetaldehyde reversible transport | acetaldehyde [extracellular] <=> acetaldehyde [cytosol] | several | - | - | -
acetate transporter | acetate [extracellular] <=> acetate [cytosol] | several | - | - | -
L-alanyl-L-aspartate transport via ABC system | L-alanyl-L-aspartate [extracellular] + ATP [cytosol] + H2O [cytosol] => ADP [cytosol] + L-alanyl-L-aspartate [cytosol] + H+ [cytosol] + phosphate [cytosol] | several | - | g.1354.peg.1101 [g92] or g.1354.peg.372 [g93] or g.1354.peg.863 [g94] or g.1354.peg.1268 [g95] or g.1354.peg.183 [g96] or g.1354.peg.630 [g97] or g.1354.peg.1371 [g98] or g.1354.peg.1547 [g99] or g.1354.peg.1132 [g100] or g.1354.peg.512 [g101] | -
L-alanyl-L-glutamine transport via ABC system | L-alanyl-L-glutamine [extracellular] + ATP [cytosol] + H2O [cytosol] => ADP [cytosol] + L-alanyl-L-glutamine [cytosol] + H+ [cytosol] + phosphate [cytosol] | several | - | g.1354.peg.1101 [g92] or g.1354.peg.372 [g93] or g.1354.peg.863 [g94] or g.1354.peg.630 [g97] or g.1354.peg.183 [g96] or g.1354.peg.1268 [g95] or g.1354.peg.512 [g101] or g.1354.peg.1547 [g99] or g.1354.peg.1132 [g100] or g.1354.peg.1371 [g98] | -
L-alanyl-L-glutamate transport via ABC system | L-alanyl-L-glutamate [extracellular] + ATP [cytosol] + H2O [cytosol] => ADP [cytosol] + L-alanyl-L-glutamate [cytosol] + H+ [cytosol] + phosphate [cytosol] | several | - | g.1354.peg.1101 [g92] or g.1354.peg.372 [g93] or g.1354.peg.863 [g94] or g.1354.peg.183 [g96] or g.1354.peg.630 [g97] or g.1354.peg.1268 [g95] or g.1354.peg.1371 [g98] or g.1354.peg.512 [g101] or g.1354.peg.1132 [g100] or g.1354.peg.1547 [g99] | -
L-alanylglycine transport via ABC system | L-alanylglycine [extracellular] + ATP [cytosol] + H2O [cytosol] => ADP [cytosol] + L-alanylglycine [cytosol] + H+ [cytosol] + phosphate [cytosol] | several | - | g.1354.peg.1101 [g92] or g.1354.peg.372 [g93] or g.1354.peg.863 [g94] or g.1354.peg.1268 [g95] or g.1354.peg.630 [g97] or g.1354.peg.183 [g96] or g.1354.peg.1547 [g99] or g.1354.peg.1132 [g100] or g.1354.peg.512 [g101] or g.1354.peg.1371 [g98] | -
L-alanyl-L-histidine transport via ABC system | L-alanyl-L-histidine [extracellular] + ATP [cytosol] + H2O [cytosol] => ADP [cytosol] + L-alanyl-L-histidine [cytosol] + H+ [cytosol] + phosphate [cytosol] | several | - | g.1354.peg.372 [g93] or g.1354.peg.1101 [g92] or g.1354.peg.863 [g94] or g.1354.peg.1268 [g95] or g.1354.peg.630 [g97] or g.1354.peg.183 [g96] or g.1354.peg.1371 [g98] or g.1354.peg.1132 [g100] or g.1354.peg.1547 [g99] or g.1354.peg.512 [g101] | -
L-alanyl-L-leucine transport via ABC system | L-alanyl-L-leucine [extracellular] + ATP [cytosol] + H2O [cytosol] => ADP [cytosol] + L-alanyl-L-leucine [cytosol] + H+ [cytosol] + phosphate [cytosol] | several | - | g.1354.peg.372 [g93] or g.1354.peg.1101 [g92] or g.1354.peg.863 [g94] or g.1354.peg.630 [g97] or g.1354.peg.183 [g96] or g.1354.peg.1268 [g95] or g.1354.peg.1371 [g98] or g.1354.peg.512 [g101] or g.1354.peg.1547 [g99] or g.1354.peg.1132 [g100] | -
L-alanyl-L-threonine transport via ABC system | L-alanyl-L-threonine [extracellular] + ATP [cytosol] + H2O [cytosol] => ADP [cytosol] + L-alanyl-L-threonine [cytosol] + H+ [cytosol] + phosphate [cytosol] | several | - | g.1354.peg.372 [g93] or g.1354.peg.1101 [g92] or g.1354.peg.863 [g94] or g.1354.peg.630 [g97] or g.1354.peg.183 [g96] or g.1354.peg.1268 [g95] or g.1354.peg.1371 [g98] or g.1354.peg.512 [g101] or g.1354.peg.1547 [g99] or g.1354.peg.1132 [g100] | -
L-alanine reversible transport via proton symport | L-alanine [extracellular] + H+ [extracellular] <=> L-alanine [cytosol] + H+ [cytosol] | several | - | - | -
Biotin transport via ABC system | ATP [cytosol] + Biotin [extracellular] + H2O [cytosol] => ADP [cytosol] + Biotin [cytosol] + H+ [cytosol] + phosphate [cytosol] | several | - | g.1354.peg.2157 [g166] or g.1354.peg.2586 [g167] | -
Butyrate transport via proton symport | butyrate [extracellular] + H+ [extracellular] => butyrate [cytosol] + H+ [cytosol] | several | - | - | -
Calcium transport via proton antiport, irreversible | calcium(2+) [extracellular] + H+ [cytosol] => calcium(2+) [cytosol] + H+ [extracellular] | several | - | Unknown [g14] | -
Cob(1)alamin transport via ABC system | ATP [cytosol] + Cob(I)alamin [extracellular] + H2O [cytosol] => ADP [cytosol] + Cob(I)alamin [cytosol] + H+ [cytosol] + phosphate [cytosol] | several | 3.6.3.33 | Unknown [g14] and (g.1354.peg.1674 [g72] or g.1354.peg.1645 [g73]) and (g.1354.peg.1977 [g75] or g.1354.peg.1496 [g74]) and (g.1354.peg.1862 [g70] or g.1354.peg.2089 [g71] or g.1354.peg.1509 [g69]) | -
L-cysteinylglycine transport via ABC system | ATP [cytosol] + L-cysteinylglycine [extracellular] + H2O [cytosol] => ADP [cytosol] + L-cysteinylglycine [cytosol] + H+ [cytosol] + phosphate [cytosol] | several | - | g.1354.peg.372 [g93] or g.1354.peg.1101 [g92] or g.1354.peg.863 [g94] or g.1354.peg.630 [g97] or g.1354.peg.183 [g96] or g.1354.peg.1268 [g95] or g.1354.peg.1371 [g98] or g.1354.peg.1547 [g99] or g.1354.peg.1132 [g100] or g.1354.peg.512 [g101] | -
CO2 transporter via diffusion | CO2 [extracellular] <=> CO2 [cytosol] | several | - | Unknown [g14] | -
L-cysteine reversible transport via proton symport | L-cysteine [extracellular] + H+ [extracellular] <=> L-cysteine [cytosol] + H+ [cytosol] | several | - | - | -
Cobalt transport via ABC system | ATP [cytosol] + Co2+ [extracellular] + H2O [cytosol] => ADP [cytosol] + Co2+ [cytosol] + H+ [cytosol] + phosphate [cytosol] | several | - | - | -
M-diaminopimelic acid ABC transport | meso-2,6-Diaminoheptanedioate [extracellular] + ATP [cytosol] + H2O [cytosol] => meso-2,6-Diaminoheptanedioate [cytosol] + ADP [cytosol] + H+ [cytosol] + phosphate [cytosol] | several | - | Unknown [g14] | -
deoxycytidine transport in via proton symport reversible | Deoxycytidine [extracellular] + H+ [extracellular] <=> Deoxycytidine [cytosol] + H+ [cytosol] | several | - | - | -
Deoxyribose transport via ABC system | ATP [cytosol] + 2-deoxy-D-ribose [extracellular] + H2O [cytosol] => ADP [cytosol] + 2-deoxy-D-ribose [cytosol] + H+ [cytosol] + phosphate [cytosol] | several | - | Unknown [g14] and (g.1354.peg.2544 [g243] or g.1354.peg.1626 [g244] or g.1354.peg.2249 [g245] or g.1354.peg.2248 [g246] or g.1354.peg.920 [g247] or g.1354.peg.2621 [g248] or g.1354.peg.2041 [g249] or g.1354.peg.249 [g250] or g.1354.peg.2323 [g251]) and (g.1354.peg.2753 [g252] or g.1354.peg.1413 [g253]) and (g.1354.peg.1370 [g254] or g.1354.peg.2417 [g255] or g.1354.peg.1348 [g256] or g.1354.peg.2692 [g257] or g.1354.peg.2087 [g258] or g.1354.peg.2768 [g259] or g.1354.peg.367 [g260]) | -
D-lactate transport via proton symport | H+ [extracellular] + (R)-lactate [extracellular] <=> H+ [cytosol] + (R)-lactate [cytosol] | several | - | - | -
ethanol reversible transport | ethanol [extracellular] <=> ethanol [cytosol] | several | 2.8.2.4 | - | -
formate transport via diffusion | Formate [extracellular] <=> Formate [cytosol] | several | - | - | -
Glycoaldehydye reversible transport | glycolaldehyde [extracellular] <=> glycolaldehyde [cytosol] | several | - | - | -
L-glutamine reversible transport via proton symport | L-glutamine [extracellular] + H+ [extracellular] <=> L-glutamine [cytosol] + H+ [cytosol] | several | - | - | -
Glycyl-L-asparagine transport via ABC system | ATP [cytosol] + Glycyl-L-asparagine [extracellular] + H2O [cytosol] => ADP [cytosol] + Glycyl-L-asparagine [cytosol] + H+ [cytosol] + phosphate [cytosol] | several | - | g.1354.peg.1101 [g92] or g.1354.peg.372 [g93] or g.1354.peg.863 [g94] or g.1354.peg.630 [g97] or g.1354.peg.183 [g96] or g.1354.peg.1268 [g95] or g.1354.peg.512 [g101] or g.1354.peg.1547 [g99] or g.1354.peg.1132 [g100] or g.1354.peg.1371 [g98] | -
Glycyl-L-aspartate transport via ABC system | ATP [cytosol] + Glycyl-L-aspartate [extracellular] + H2O [cytosol] => ADP [cytosol] + Glycyl-L-aspartate [cytosol] + H+ [cytosol] + phosphate [cytosol] | several | - | g.1354.peg.372 [g93] or g.1354.peg.1101 [g92] or g.1354.peg.863 [g94] or g.1354.peg.1268 [g95] or g.1354.peg.630 [g97] or g.1354.peg.183 [g96] or g.1354.peg.1371 [g98] or g.1354.peg.1132 [g100] or g.1354.peg.1547 [g99] or g.1354.peg.512 [g101] | -
glycerol transport via channel | Glycerol [cytosol] <=> Glycerol [extracellular] | several | 1.1.3.15 | - | -
Glycyl-L-glutamine transport via ABC system | ATP [cytosol] + Glycyl-L-glutamine [extracellular] + H2O [cytosol] => ADP [cytosol] + Glycyl-L-glutamine [cytosol] + H+ [cytosol] + phosphate [cytosol] | several | - | g.1354.peg.372 [g93] or g.1354.peg.1101 [g92] or g.1354.peg.863 [g94] or g.1354.peg.1268 [g95] or g.1354.peg.630 [g97] or g.1354.peg.183 [g96] or g.1354.peg.1547 [g99] or g.1354.peg.1132 [g100] or g.1354.peg.512 [g101] or g.1354.peg.1371 [g98] | -
Glycyl-L-glutamate transport via ABC system | ATP [cytosol] + Glycyl-L-glutamate [extracellular] + H2O [cytosol] => ADP [cytosol] + Glycyl-L-glutamate [cytosol] + H+ [cytosol] + phosphate [cytosol] | several | - | g.1354.peg.1101 [g92] or g.1354.peg.372 [g93] or g.1354.peg.863 [g94] or g.1354.peg.1268 [g95] or g.1354.peg.183 [g96] or g.1354.peg.630 [g97] or g.1354.peg.1371 [g98] or g.1354.peg.512 [g101] or g.1354.peg.1547 [g99] or g.1354.peg.1132 [g100] | -
transport of Glycylleucine by the apical PEPT1 amino acid transporters across the brush border cells of the enterocytes of the intestine and renal cells | Glycylleucine [extracellular] + H+ [extracellular] => Glycylleucine [cytosol] + H+ [cytosol] | several | - | g.1354.peg.1101 [g92] or g.1354.peg.372 [g93] or g.1354.peg.863 [g94] or g.1354.peg.630 [g97] or g.1354.peg.183 [g96] or g.1354.peg.1268 [g95] or g.1354.peg.1132 [g100] or g.1354.peg.1547 [g99] or g.1354.peg.512 [g101] or g.1354.peg.1371 [g98] | -
hydrolysis of Glycylleucine in the small intestine for cellular uptake | Glycylleucine + H2O <=> Glycine + L-leucine | cytosol | 3.4.11.2 | g.1354.peg.2927 [g90] or g.1354.peg.851 [g91] | -
hydrolysis of Prolylglycine in the small intestine for cellular uptake | Glycylproline + H2O <=> Glycine + L-proline | cytosol | 3.4.13.18 | g.1354.peg.2927 [g90] or g.1354.peg.851 [g91] | -
glycine reversible transport via proton symport | Glycine [extracellular] + H+ [extracellular] <=> Glycine [cytosol] + H+ [cytosol] | several | - | - | -
proline transporter | Sodium [extracellular] + L-proline [extracellular] <=> Sodium [cytosol] + L-proline [cytosol] | several | - | g.1354.peg.241 [g503] or g.1354.peg.1688 [g504] | -
Glycyl-L-methionine transport via ABC system | ATP [cytosol] + Glycyl-L-methionine [extracellular] + H2O [cytosol] => ADP [cytosol] + Glycyl-L-methionine [cytosol] + H+ [cytosol] + phosphate [cytosol] | several | - | g.1354.peg.1101 [g92] or g.1354.peg.372 [g93] or g.1354.peg.863 [g94] or g.1354.peg.183 [g96] or g.1354.peg.630 [g97] or g.1354.peg.1268 [g95] or g.1354.peg.512 [g101] or g.1354.peg.1132 [g100] or g.1354.peg.1547 [g99] or g.1354.peg.1371 [g98] | -
Glycyl-L-phenylalanine transport via ABC system | ATP [cytosol] + Glycylphenylalanine [extracellular] + H2O [cytosol] => ADP [cytosol] + Glycylphenylalanine [cytosol] + H+ [cytosol] + phosphate [cytosol] | several | - | g.1354.peg.372 [g93] or g.1354.peg.1101 [g92] or g.1354.peg.863 [g94] or g.1354.peg.183 [g96] or g.1354.peg.630 [g97] or g.1354.peg.1268 [g95] or g.1354.peg.512 [g101] or g.1354.peg.1132 [g100] or g.1354.peg.1547 [g99] or g.1354.peg.1371 [g98] | -
Glycyl-L-proline transport via ABC system | ATP [cytosol] + Glycylproline [extracellular] + H2O [cytosol] => ADP [cytosol] + Glycylproline [cytosol] + H+ [cytosol] + phosphate [cytosol] | several | - | g.1354.peg.1101 [g92] or g.1354.peg.372 [g93] or g.1354.peg.863 [g94] or g.1354.peg.183 [g96] or g.1354.peg.630 [g97] or g.1354.peg.1268 [g95] or g.1354.peg.1371 [g98] or g.1354.peg.512 [g101] or g.1354.peg.1547 [g99] or g.1354.peg.1132 [g100] | -
glutathione transport | Reduced glutathione [extracellular] => Reduced glutathione [cytosol] | several | - | - | -
guanine transport in via proton symport | Guanine [extracellular] + H+ [extracellular] => Guanine [cytosol] + H+ [cytosol] | several | - | - | -
H2O transport via diffusion | H2O [extracellular] <=> H2O [cytosol] | several | - | Unknown [g14] | -
Mercury (Hg+2) ABC transporter | ATP [cytosol] + H2O [cytosol] + Hg2+ [cytosol] => ADP [cytosol] + H+ [cytosol] + Hg2+ [extracellular] + phosphate [cytosol] | several | - | g.1354.peg.2441 [g174] or g.1354.peg.2633 [g175] | -
Hypoxanthine transport | Hypoxanthine [extracellular] <=> Hypoxanthine [cytosol] | several | - | g.1354.peg.827 [g384] | -
L-lysine reversible transport via proton symport | H+ [extracellular] + L-lysinium(1+) [extracellular] <=> H+ [cytosol] + L-lysinium(1+) [cytosol] | several | - | - | -
L-lactate reversible transport via proton symport | H+ [extracellular] + (S)-lactate [extracellular] <=> H+ [cytosol] + (S)-lactate [cytosol] | several | - | - | -
L-methionyl-L-alanine transport via ABC system | ATP [cytosol] + H2O [cytosol] + L-methionyl-L-alanine [extracellular] => ADP [cytosol] + H+ [cytosol] + L-methionyl-L-alanine [cytosol] + phosphate [cytosol] | several | - | g.1354.peg.372 [g93] or g.1354.peg.1101 [g92] or g.1354.peg.863 [g94] or g.1354.peg.183 [g96] or g.1354.peg.630 [g97] or g.1354.peg.1268 [g95] or g.1354.peg.512 [g101] or g.1354.peg.1547 [g99] or g.1354.peg.1132 [g100] or g.1354.peg.1371 [g98] | -
Menaquinone secretion (menaquinone 7) | Menaquinone 7 [extracellular] => Menaquinone 7 [cytosol] | several | - | Unknown [g14] | -
Nicotinic acid transport by proton symport reversible | H+ [cytosol] + Nicotinate [cytosol] <=> H+ [extracellular] + Nicotinate [extracellular] | several | - | - | -
sodium proton antiporter (H:NA is 1:1) | H+ [extracellular] + Sodium [cytosol] <=> H+ [cytosol] + Sodium [extracellular] | several | - | g.1354.peg.2130 [g443] or (g.1354.peg.2130 [g443] and g.1354.peg.1255 [g444]) | -
NH4tb | Ammonium [extracellular] <=> Ammonium [cytosol] | several | 3.2.1.18 | g.1354.peg.1279 [g445] | -
o2 transport (diffusion) | O2 [extracellular] <=> O2 [cytosol] | several | 3.1.3.5 | Unknown [g14] | -
Lead (Pb+2) ABC transporter | ATP [cytosol] + H2O [cytosol] + Lead [cytosol] => ADP [cytosol] + H+ [cytosol] + Lead [extracellular] + phosphate [cytosol] | several | - | g.1354.peg.2441 [g174] or g.1354.peg.2633 [g175] | -
Pyridoxamine transport via ECF transporter | ATP [cytosol] + H2O [cytosol] + Pyridoxamine [extracellular] => ADP [cytosol] + H+ [cytosol] + phosphate [cytosol] + Pyridoxamine [cytosol] | several | - | - | -
Pyridoxine transport via ECF transporter | ATP [cytosol] + H2O [cytosol] + Pyridoxine [extracellular] => ADP [cytosol] + H+ [cytosol] + phosphate [cytosol] + Pyridoxine [cytosol] | several | - | - | -
Pyridoxal transport via ECF transporter | ATP [cytosol] + H2O [cytosol] + Pyridoxal [extracellular] => ADP [cytosol] + H+ [cytosol] + phosphate [cytosol] + Pyridoxal [cytosol] | several | - | - | -
D-ribose transport out via ABC system | ATP [cytosol] + H2O [cytosol] + D-ribose [cytosol] => ADP [cytosol] + H+ [cytosol] + phosphate [cytosol] + D-ribose [extracellular] | several | - | (g.1354.peg.2768 [g259] or g.1354.peg.2087 [g258] or g.1354.peg.367 [g260] or g.1354.peg.1370 [g254] or g.1354.peg.2417 [g255] or g.1354.peg.2692 [g257] or g.1354.peg.1348 [g256]) and (g.1354.peg.1413 [g253] or g.1354.peg.2753 [g252]) and (g.1354.peg.2249 [g245] or g.1354.peg.2544 [g243] or g.1354.peg.1626 [g244] or g.1354.peg.2621 [g248] or g.1354.peg.2041 [g249] or g.1354.peg.2323 [g251] or g.1354.peg.249 [g250] or g.1354.peg.2248 [g246] or g.1354.peg.920 [g247]) and Unknown [g14] | -
riboflavin transport in via proton symport reversible | H+ [extracellular] + Riboflavin [extracellular] <=> H+ [cytosol] + Riboflavin [cytosol] | several | - | g.1354.peg.2875 [g524] | -
Siroheme transport via ABC system | ATP [cytosol] + H2O [cytosol] + Siroheme [extracellular] => ADP [cytosol] + H+ [cytosol] + phosphate [cytosol] + Siroheme [cytosol] | several | - | - | -
succinate transport via proton symport | H+ [extracellular] + Succinate [extracellular] <=> H+ [cytosol] + Succinate [cytosol] | several | - | g.1354.peg.837 [g298] | -
Thiamine transport in via proton  antiport | H+ [cytosol] + Thiamin [extracellular] <=> H+ [extracellular] + Thiamin [cytosol] | several | - | g.1354.peg.520 [g104] | -
D-xylose reversible transport | aldehydo-D-xylose [extracellular] <=> aldehydo-D-xylose [cytosol] | several | 1.1.1.204 | g.1354.peg.1417 [g616] | -
Major Facilitator(MFS) TCDB:2.A.18.6.3 | L-glutamate(1-) [extracellular] + Sodium [extracellular] => L-glutamate(1-) [cytosol] + Sodium [cytosol] | several | - | g.1354.peg.2609 [g355] or g.1354.peg.2517 [g356] or g.1354.peg.819 [g736] | -
Major Facilitator(MFS) TCDB:2.A.1.14.6 | Chloride [extracellular] <=> Chloride [cytosol] | several | - | g.1354.peg.1434 [g737] | -
potassium transport via uniport reversible (facilitated diffusion) | potassium [extracellular] <=> potassium [cytosol] | several | - | g.1354.peg.2511 [g405] | -
potassium proton antiporter irreversible | H+ [extracellular] + potassium [cytosol] => H+ [cytosol] + potassium [extracellular] | several | - | g.1354.peg.1089 [g406] or g.1354.peg.2412 [g407] or g.1354.peg.2321 [g408] or g.1354.peg.1946 [g409] | -